One subsystem of Gut microbiome atlas model msp_0416, a genome-scale metabolic model of [Bacteroides] sp. CAG:709 (metagenomic species pangenome msp_0416): 27 reactions.
The model file names no subsystems; reactions are grouped by the subsystem or pathway that their identifiers have in BiGG, VMH, KEGG or MetaCyc, so a group may be only a fragment of its pathway.

- CoA + L-2-Amino-acetoacetate → Acetyl-CoA + Glycine in the cytosol. Succinyl-CoA:glycine C-succinyl-transferase(decarboxylating) (EC 2.3.1.29, 2.3.1.37), no gene assigned.
- 2-Oxoglutarate + Glycine ⇌ L-Glutamate + Glyoxalate in the cytosol. Glycine:2-oxoglutarate aminotransferase (EC 2.6.1.4), no gene assigned.
- 2-Oxoglutarate + phosphoserine ⇌ L-Glutamate + 3-Phosphonooxypyruvate in the cytosol. 3-Phosphoserine:2-oxoglutarate aminotransferase (EC 2.6.1.52), no gene assigned.
- L-Glutamate + L-Aspartate4-semialdehyde ⇌ 2-Oxoglutarate + L-2,4-Diaminobutyrate in the cytosol. L-2,4-diaminobutyrate:2-oxoglutarate 4-aminotransferase (EC 2.6.1.76), no gene assigned.
- H+ + L-2,4-Diaminobutyrate → CO2 + 1,3-Propanediamine in the cytosol. L-2,4-diaminobutanoate carboxy-lyase (EC 4.1.1.86), no gene assigned.
- NADH + H+ + 3-Phosphonooxypyruvate → NAD + 3-Phosphoglycerate in the cytosol. 3-Phospho-D-glycerate:NAD+ 2-oxidoreductase (EC 1.1.1.95), no gene assigned.
- Glyoxalate + L-Serine ⇌ Glycine + Hydroxypyruvate in the cytosol. L-Serine:glyoxylate aminotransferase (EC 2.6.1.45), no gene assigned.
- Glycine + Acetaldehyde → L-Threonine in the cytosol. L-Threonine acetaldehyde-lyase (EC 4.1.2.5), no gene assigned.
- H2O + Glycine + 5-10-Methylenetetrahydrofolate ⇌ L-Serine + Tetrahydrofolate in the cytosol. 5,10-Methylenetetrahydrofolate:glycine hydroxymethyltransferase (EC 2.1.2.1), no gene assigned.
- L-Serine → NH3 + Pyruvate in the cytosol. L-serine ammonia-lyase (EC 4.2.1.13, 4.3.1.15, 4.3.1.17, 4.3.1.19), no gene assigned.
- Pyruvate + L-Serine ⇌ L-Alanine + Hydroxypyruvate in the cytosol. L-Serine:pyruvate aminotransferase (EC 2.6.1.51), no gene assigned.
- NADH + H+ + Hydroxypyruvate → NAD + Glycerate in the cytosol. D-Glycerate:NADP+ 2-oxidoreductase (EC 1.1.1.26, 1.1.1.29, 1.1.1.81), no gene assigned.
- NADPH + H+ + Hydroxypyruvate → NADP + Glycerate in the cytosol. D-Glycerate:NADP+ 2-oxidoreductase (EC 1.1.1.79, 1.1.1.81), no gene assigned.
- L-Serine + Indoleglycerol phosphate → H2O + L-Tryptophan + Glyceraldehyde3-phosphate in the cytosol. L-Serine hydro-lyase (adding indoleglycerol-phosphate) (EC 4.2.1.20), no gene assigned.
- L-Serine + CDP-diacylglycerol → CMP + H+ + ps_BS in the cytosol. CDPdiacylglycerol:L-serine 3-O-phosphatidyltransferase (EC 2.7.8.8), no gene assigned.
- Tetrahydrofolate + S-Aminomethyldihydrolipoylprotein ⇌ NH3 + 5-10-Methylenetetrahydrofolate + Dihydrolipolprotein in the cytosol. S-aminomethyldihydrolipoylprotein:(6S)-tetrahydrofolate (EC 2.1.2.10), no gene assigned.
- NAD + Dihydrolipolprotein ⇌ NADH + H+ + Lipoylprotein in the cytosol. dihydrolipoylprotein:NAD+ oxidoreductase (EC 1.8.1.4), no gene assigned.
- Glycine + H+ + Lipoylprotein → CO2 + S-Aminomethyldihydrolipoylprotein in the cytosol. glycine:lipoylprotein oxidoreductase (decarboxylating and (EC 1.4.4.2), no gene assigned.
- ATP + L-Aspartate + H+ ⇌ ADP + 4-Phospho-L-aspartate in the cytosol. ATP:L-aspartate 4-phosphotransferase (EC 2.7.2.4), no gene assigned.
- NADP + Phosphate + L-Aspartate4-semialdehyde ⇌ NADPH + 4-Phospho-L-aspartate in the cytosol. L-Aspartate-4-semialdehyde:NADP+ oxidoreductase (phosphorylating) (EC 1.2.1.11), no gene assigned.
- H2O + phosphoserine → Phosphate + L-Serine + H+ in the cytosol. L-O-Phosphoserine phosphohydrolase (EC 3.1.3.3), no gene assigned.
- NADH + H+ + L-2-Amino-acetoacetate → NAD + L-Threonine in the cytosol. L-Threonine:NAD+ oxidoreductase (EC 1.1.1.103), no gene assigned.
- NADH + H+ + L-Aspartate4-semialdehyde → NAD + L-Homoserine in the cytosol. L-Homoserine:NAD+ oxidoreductase (EC 1.1.1.3), no gene assigned.
- ATP + L-Homoserine → ADP + O-Phospho-L-homoserine in the cytosol. ATP:L-homoserine O-phosphotransferase (EC 2.7.1.39), no gene assigned.
- H2O + O-Phospho-L-homoserine → Phosphate + H+ + L-Threonine in the cytosol. O-Phospho-L-homoserine phospho-lyase (adding water) (EC 4.2.3.1, 4.2.99.2), no gene assigned.
- NADPH + H+ + L-Aspartate4-semialdehyde → NADP + L-Homoserine in the cytosol. L-Homoserine:NADP+ oxidoreductase (EC 1.1.1.3), no gene assigned.
- L-Allothreonine → Glycine + Acetaldehyde in the cytosol. L-Allothreonine acetaldehyde-lyase (EC 4.1.2.5), no gene assigned.

Subsystem: Glycine, serine and threonine metabolism